One subsystem of Lactobacillus rhamnosus strain L156.4 (Tjmoutinho/Lactobacillus), a genome-scale metabolic model of Lacticaseibacillus rhamnosus: 3 reactions and 5 genes.
The model file names no subsystems; reactions are grouped by the subsystem or pathway that their identifiers have in BiGG, VMH, KEGG or MetaCyc, so a group may be only a fragment of its pathway.

reaction | equation | compartment | EC | gene rule | PMID
(R)-Acetoin racemase | ACTN <=> (S)-Acetoin | cytosol | 5.1.2.4 | 47715_._248_._peg_._121 or 47715_._248_._peg_._123 or 47715_._248_._peg_._1368 | -
rxn02527 | NADH + H+ + Butanal <=> NAD + n-Butanol | cytosol | 1.1.1.- | 47715_._248_._peg_._1930 | -
Acetoacetate:CoA ligase (AMP-forming) | ATP + CoA + Acetoacetate => PPi + AMP + H+ + Acetoacetyl-CoA | cytosol | 6.2.1.16 | 47715_._248_._peg_._2269 | -

Subsystem: Butanoate metabolism